iPC815 (SBRG/bigg_models_data): Alternate Carbon Metabolism
Organism: an organism or community that the file does not name
76 reactions and 59 genes.

reaction | equation | compartment | EC | gene rule | PMID
2DGLCNRx: 2-dehydro-D-gluconate reductase (NADH) | 2-Dehydro-D-gluconate + H+ + Nicotinamide adenine dinucleotide - reduced → D-Gluconate + Nicotinamide adenine dinucleotide | cytosol | - | YPO4078 | -
5DGLCNR: 5-dehydro-D-gluconate reductase | H+ + 5-Dehydro-D-gluconate + Nicotinamide adenine dinucleotide phosphate - reduced ⇌ D-Gluconate + Nicotinamide adenine dinucleotide phosphate | cytosol | 1.1.1, 1.1.1.69 | YPO2539 | -
GNK: gluconokinase | D-Gluconate + ATP → H+ + 6-Phospho-D-gluconate + ADP | cytosol | 2.7.1.12 | YPO3953 | -
2DGLCNRy: 2-dehydro-D-gluconate reductase (NADPH) | Nicotinamide adenine dinucleotide phosphate - reduced + 2-Dehydro-D-gluconate + H+ → Nicotinamide adenine dinucleotide phosphate + D-Gluconate | cytosol | 1.1.1.215 | YPO4078 | -
3KGK: 3-keto-L-gulonate kinase | ATP + 3-Dehydro-L-gulonate → ADP + H+ + 3-keto-L-gulonate-6-phosphate | cytosol | 2.7.1.53 | YPO3334 | -
AAMYLpp: alpha-amylase (periplasm) | 1;4-alpha-D-glucan → Maltohexaose | periplasm | - | YPO4080 | -
ACNML: N-Acetylneuraminate lyase | N-Acetylneuraminate → pyruvate + N-Acetyl-D-mannosamine | cytosol | 4.1.3.3 | YPO3024 | -
AMANK: N-acetyl-D-mannosamine kinase | ATP + N-Acetyl-D-mannosamine → N-Acetyl-D-mannosamine 6-phosphate + ADP + H+ | cytosol | 2.7.1.60 | YPO3020 | -
AMANAPEr: N-acetylmannosamine 6-phosphate epimerase | N-Acetyl-D-mannosamine 6-phosphate ⇌ N-Acetyl-D-glucosamine 6-phosphate | cytosol | 5.1.3.9 | YPO3023 | -
AGDC: N-acetylglucosamine-6-phosphate deacetylase | H2O + N-Acetyl-D-glucosamine 6-phosphate → D-Glucosamine 6-phosphate + Acetate | cytosol | 3.5.1.25 | YPO2626 | -
G6PDA: glucosamine-6-phosphate deaminase | H2O + D-Glucosamine 6-phosphate → Ammonium + D-Fructose 6-phosphate | cytosol | 3.5.99.6 | YPO2627 | -
M1PD: mannitol-1-phosphate 5-dehydrogenase | D-Mannitol 1-phosphate + Nicotinamide adenine dinucleotide ⇌ D-Fructose 6-phosphate + Nicotinamide adenine dinucleotide - reduced + H+ | cytosol | 1.1.1.17 | YPO4067 | -
MAN6PI: mannose-6-phosphate isomerase | D-Mannose 6-phosphate ⇌ D-Fructose 6-phosphate | cytosol | 5.3.1.8 | YPO2263 | -
ALCD19: alcohol dehydrogenase (glycerol) | H+ + Nicotinamide adenine dinucleotide - reduced + D-Glyceraldehyde ⇌ Glycerol + Nicotinamide adenine dinucleotide | cytosol | 1.1.1.21, 1.1.1.72 | YPO1502 | -
GLYK: glycerol kinase | Glycerol + ATP → ADP + H+ + Glycerol 3-phosphate | cytosol | 2.7.1.30 | YPO3312 | -
ALLPI: Allose 6-phosphate isomerase | D-Allose 6-phosphate ⇌ Allulose 6-phosphate | cytosol | 5.3.1.6 | YPO3353 | -
ALLTAMH: allantoate amidohydrolase | Allantoate + 2 H+ + 2 H2O → (-)-Ureidoglycolate + 2 Ammonium + CO2 | cytosol | 3.5.3.9 | YPO3249 | -
ALTRH: altronate hydrolase | D-Altronate → H2O + 2-Dehydro-3-deoxy-D-gluconate | cytosol | 4.2.1.7 | YPO0581 | -
DDGLK: 2-dehydro-3-deoxygluconokinase | 2-Dehydro-3-deoxy-D-gluconate + ATP → 2-Dehydro-3-deoxy-D-gluconate 6-phosphate + H+ + ADP | cytosol | 2.7.1.178, 2.7.1.45 | YPO3990 | -
ARAI: L-arabinose isomerase | L-Arabinose ⇌ L-Ribulose | cytosol | 5.3.1.4, 5.3.1.5 | YPO2253 | -
RBK_L1: L-ribulokinase (L-ribulose) | L-Ribulose + ATP → H+ + L-Ribulose 5-phosphate + ADP | cytosol | 2.7.1.16 | YPO2254 | -
RBP4E: L-ribulose-phosphate 4-epimerase | L-Ribulose 5-phosphate ⇌ D-Xylulose 5-phosphate | cytosol | 5.1.3.4 | YPO3326 | -
DKGLCNR1: 2;5-diketo-D-gluconate reductase | 2;5-diketo-D-gluconate + Nicotinamide adenine dinucleotide phosphate - reduced + H+ → Nicotinamide adenine dinucleotide phosphate + 2-Dehydro-L-gulonate | cytosol | - | (YPO1075) or (YPO0676) | -
2DGULRx: 2-dehydro-L-gulonate reductase (NADH) | 2-Dehydro-L-gulonate + Nicotinamide adenine dinucleotide - reduced + H+ → Nicotinamide adenine dinucleotide + L-Idonate | cytosol | - | YPO4078 | -
2DGULRy: 2-dehydro-L-gulonate reductase (NADPH) | 2-Dehydro-L-gulonate + H+ + Nicotinamide adenine dinucleotide phosphate - reduced → L-Idonate + Nicotinamide adenine dinucleotide phosphate | cytosol | - | YPO4078 | -
DKGLCNR2x: 2;5-diketo-D-gluconate reductase (NADH) | 2;5-diketo-D-gluconate + H+ + Nicotinamide adenine dinucleotide - reduced → 5-Dehydro-D-gluconate + Nicotinamide adenine dinucleotide | cytosol | - | YPO4078 | -
DKGLCNR2y: 2;5-diketo-D-gluconate reductase (NADPH) | H+ + Nicotinamide adenine dinucleotide phosphate - reduced + 2;5-diketo-D-gluconate → Nicotinamide adenine dinucleotide phosphate + 5-Dehydro-D-gluconate | cytosol | 1.1.1, 1.1.1.215 | YPO4078 | -
FRUK: fructose-1-phosphate kinase | D-Fructose 1-phosphate + ATP → D-Fructose 1;6-bisphosphate + H+ + ADP | cytosol | 2.7.1.56 | YPO1299 | -
GALKr: galactokinase | ATP + D-Galactose ⇌ alpha-D-Galactose 1-phosphate + ADP + H+ | cytosol | 2.7.1.6 | YPO1137 | -
UGLT: UDPglucose--hexose-1-phosphate uridylyltransferase | alpha-D-Galactose 1-phosphate + UDPglucose ⇌ D-Glucose 1-phosphate + UDPgalactose | cytosol | 2.7.7.12 | YPO1138 | -
PGMT: phosphoglucomutase | D-Glucose 1-phosphate ⇌ D-Glucose 6-phosphate | cytosol | 5.4.2.2, 5.4.2.5, 5.4.2.8 | YPO2686 | -
UDPG4E: UDPglucose 4-epimerase | UDPglucose ⇌ UDPgalactose | cytosol | 5.1.3.2 | YPO1139 | -
GUI1: glucuronate isomerase (D-glucuronate) | D-Glucuronate ⇌ D-Fructuronate | cytosol | 5.3.1.12 | YPO0579 | -
GUI2: glucuronate isomerase (D-galacturonate) | D-Galacturonate ⇌ D-Tagaturonate | cytosol | 5.3.1.12 | YPO0579 | -
HPYRI: hydroxypyruvate isomerase | Hydroxypyruvate ⇌ 2-Hydroxy-3-oxopropanoate | cytosol | 5.3.1.22 | YPO1238 | -
HPYRRx: Hydroxypyruvate reductase (NADH) | Hydroxypyruvate + Nicotinamide adenine dinucleotide - reduced + H+ → Nicotinamide adenine dinucleotide + (R)-Glycerate | cytosol | 1.1.1.26, 1.1.1.29, 1.1.1.81 | YPO4078 | -
HPYRRy: Hydroxypyruvate reductase (NADPH) | Hydroxypyruvate + H+ + Nicotinamide adenine dinucleotide phosphate - reduced → Nicotinamide adenine dinucleotide phosphate + (R)-Glycerate | cytosol | 1.1.1, 1.1.1.79, 1.1.1.81 | YPO4078 | -
LACZpp: b-galactosidase | Lactose + H2O → D-Galactose + D-Glucose | periplasm | 3.2.1.108, 3.2.1.23 | YPO0616 | -
LYXI: Lyxose isomerase | L-Lyxose → L-Xylulose | cytosol | 5.3.1.- | YPO0329 | -
XYLK2: L-xylulokinase | ATP + L-Xylulose → ADP + H+ + L-Xylulose 5-phosphate | cytosol | 2.7.1.53 | YPO3334 | -
MALDDH: malate decarboxylating oxidoreductase (decarboxylating) | D-Malate + Nicotinamide adenine dinucleotide → Nicotinamide adenine dinucleotide - reduced + pyruvate + CO2 | cytosol | 1.1.1.83 | YPO2496 | -
MICITD: 2-methylisocitrate dehydratase | H2O + cis-2-Methylaconitate → methylisocitrate | cytosol | - | YPO3415 | -
MNNH: D-mannonate hydrolyase | D-Mannonate → H2O + 2-Dehydro-3-deoxy-D-gluconate | cytosol | 4.2.1.8 | YPO1283 | -
OBTFL: 2-Oxobutanoate formate lyase | 2-Oxobutanoate + Coenzyme A → Propanoyl-CoA + Formate | cytosol | 2.3.1, 2.3.1.54 | YPO2705 | -
PPCSCT: Propanoyl-CoA: succinate CoA-transferase | Succinate + Propanoyl-CoA → Propionate (n-C3:0) + Succinyl-CoA | cytosol | 2.8.3.1 | YPO1926 | -
PTA2: Phosphate acetyltransferase | Propanoyl-CoA + Phosphate → Coenzyme A + Propanoyl phosphate | cytosol | 2.3.1.222, 2.3.1.8 | YPO2567 | -
OP4ENH: 2-oxopent-4-enoate hydratase | H2O + 2-Oxopent-4-enoate → 4-Hydroxy-2-oxopentanoate | cytosol | 4.2.1.80 | YPO1766 | -
PFK_2: Phosphofructokinase | ATP + D-Tagatose 6-phosphate → ADP + H+ + D-Tagatose 1;6-biphosphate | cytosol | 2.7.1.11, 2.7.1.144, 2.7.1.56 | YPO0078 | -
TGBPA: Tagatose-bisphosphate aldolase | D-Tagatose 1;6-biphosphate ⇌ glyceraldehyde 3-phosphate + Dihydroxyacetone phosphate | cytosol | 4.1.2.40 | (YPO0832) and (YPO0844) | -
G3PD2: glycerol-3-phosphate dehydrogenase (NADP) | Nicotinamide adenine dinucleotide phosphate - reduced + Dihydroxyacetone phosphate + H+ → Nicotinamide adenine dinucleotide phosphate + Glycerol 3-phosphate | cytosol | 1.1.1.94 | YPO0068 | -
RMPA: Rhamnulose-1-phosphate aldolase | L-Rhamnulose 1-phosphate ⇌ L-Lactaldehyde + Dihydroxyacetone phosphate | cytosol | 4.1.2.19 | YPO0328 | -
PGLYCP: Phosphoglycolate phosphatase | H2O + 2-Phosphoglycolate → Phosphate + Glycolate | cytosol | 3.1.3.18 | YPO0156 | -
PHYTSpp: Phytase (periplasm) | myo-Inositol hexakisphosphate + 6 H2O → myo-Inositol + 6 Phosphate | periplasm | - | YPO1648 | -
PMANM: phosphomannomutase | D-Mannose 1-phosphate ⇌ D-Mannose 6-phosphate | cytosol | 5.4.2.8 | YPO3097 | -
PPM: phosphopentomutase | alpha-D-Ribose 1-phosphate ⇌ alpha-D-Ribose 5-phosphate | cytosol | 5.4.2, 5.4.2.2, 5.4.2.7 | YPO0439 | -
PPM2: phosphopentomutase 2 (deoxyribose) | 2-Deoxy-D-ribose 1-phosphate ⇌ 2-Deoxy-D-ribose 5-phosphate | cytosol | 5.4.2.7 | YPO0439 | -
DRPA: deoxyribose-phosphate aldolase | 2-Deoxy-D-ribose 5-phosphate → glyceraldehyde 3-phosphate + acetaldehyde | cytosol | 4.1.2.4 | YPO0436 | -
R15BPK: ribose-1;5-bisphosphokinase | D-Ribose 1;5-bisphosphate + ATP → ADP + 5-Phospho-alpha-D-ribose 1-diphosphate | cytosol | 2.7.4.23 | YPO3464 | -
RBK: ribokinase | ATP + D-Ribose → alpha-D-Ribose 5-phosphate + ADP + H+ | cytosol | 2.7.1.15 | YPO0008 | -
RMI: L-rhamnose isomerase | L-Rhamnose ⇌ L-Rhamnulose | cytosol | 5.3.1.14 | YPO0329 | -
RMK: rhamnulokinase | L-Rhamnulose + ATP → H+ + L-Rhamnulose 1-phosphate + ADP | cytosol | 2.7.1.5 | YPO0330 | -
TAUDO: Taurine dioxygenase | O2 + Taurine + 2-Oxoglutarate → CO2 + Succinate + H+ + Aminoacetaldehyde + Sulfite | cytosol | 1.14.11.17 | YPO0185 | -
TRE6PH: trehalose-6-phosphate hydrolase | H2O + alpha;alpha-Trehalose 6-phosphate → D-Glucose 6-phosphate + D-Glucose | cytosol | 3.2.1.122, 3.2.1.93 | YPO3696 | -
XYLI2: xylose isomerase | D-Glucose ⇌ D-Fructose | cytosol | 5.3.1.5 | YPO4038 | -
HEX7: hexokinase (D-fructose:ATP) | ATP + D-Fructose → ADP + D-Fructose 6-phosphate + H+ | cytosol | 2.7.1.1, 2.7.1.4 | YPO3211 | -
XYLI1: xylose isomerase | D-Xylose ⇌ D-Xylulose | cytosol | 5.3.1.5 | YPO4038 | -
XYLK: xylulokinase | D-Xylulose + ATP → ADP + H+ + D-Xylulose 5-phosphate | cytosol | 2.7.1.17 | YPO4039 | -
AMALT1: Amylomaltase (maltotriose) | Maltose + Maltotriose → D-Glucose + Maltotetraose | cytosol | 2.4.1.25 | YPO0126 | -
AMALT2: Amylomaltase (maltotetraose) | Maltotetraose + Maltose → D-Glucose + Maltopentaose | cytosol | 2.4.1.25 | YPO0126 | -
AMALT3: Amylomaltase (maltopentaose) | Maltopentaose + Maltose → Maltohexaose + D-Glucose | cytosol | 2.4.1.25 | YPO0126 | -
AMALT4: Amylomaltase (maltohexaose) | Maltohexaose + Maltose → D-Glucose + Maltoheptaose | cytosol | 2.4.1.25 | YPO0126 | -
MLTG5: Maltodextrin glucosidase (maltoheptaose) | Maltoheptaose + H2O → Maltohexaose + D-Glucose | cytosol | 3.2.1.20 | YPO3200 | -
MLTG4: Maltodextrin glucosidase (maltohexaose) | Maltohexaose + H2O → D-Glucose + Maltopentaose | cytosol | 3.2.1.20 | YPO3200 | -
MLTG3: Maltodextrin glucosidase (maltopentaose) | Maltopentaose + H2O → D-Glucose + Maltotetraose | cytosol | 3.2.1.20, 3.2.1.74 | YPO3200 | -
MLTG2: Maltodextrin glucosidase (maltotetraose) | H2O + Maltotetraose → D-Glucose + Maltotriose | cytosol | - | YPO3200 | -
MLTG1: Maltodextrin glucosidase (maltotriose) | H2O + Maltotriose → Maltose + D-Glucose | cytosol | 3.2.1.20 | YPO3200 | -